2018038.0 (lanl/friendlyNets): Reactions with no subsystem
Organism: Collinsella sp. TF06-26
161 reactions and 155 genes.

reaction | equation | compartment | EC | gene rule | PMID
rxn13783_c0: DNA replication | -> DNA replication | cytosol | - | (WP_089572420.1 and WP_187361861.1 and WP_006235830.1 and WP_089572165.1 and WP_089571912.1 and WP_089572577.1 and WP_089571825.1 and WP_089573392.1 and WP_233502821.1 and WP_089571909.1 and WP_089572574.1 and WP_089571705.1 and WP_089572417.1 and WP_168170436.1) or WP_089571698.1 | -
bio1: biomass | 0.00719528 Siroheme + 0.0251172 Phosphatidylglycerol dioctadecanoyl + 0.00719528 Sulfate + 0.00309563 Stearoyllipoteichoic acid (n=24), linked, glucose substituted + 0.0251172 phosphatidylethanolamine dioctadecanoyl + 0.00719528 Heme + 0.00719528 Putrescine + 0.0251172 Stearoylcardiolipin (B. subtilis) + 0.00719528 Spermidine + 0.00309563 tcam + 0.00719528 Ca2+ + 0.00719528 GSH + 0.00719528 Zn2+ + 0.00309563 Stearoyllipoteichoic acid (n=24), linked, D-alanine substituted + 0.00719528 2-Demethylmenaquinone 8 + 0.0116907 dGTP + 0.00719528 S-Adenosyl-L-methionine + 0.409331 Glycine + 0.176189 L-Phenylalanine + RNA transcription + Protein biosynthesis + 0.161028 L-Proline + 0.00719528 Calomide + 0.00719528 Mn2+ + 0.00719528 Tetrahydrofolate + 0.00719528 FAD + 0.0544956 L-Tryptophan + 0.0151845 TTP + 0.0424026 GTP + 0.00309563 glycerol teichoic acid (n=45), linked, unsubstituted + 0.11104 L-Tyrosine + 0.186842 L-Threonine + 0.00309563 Stearoyllipoteichoic acid (n=24), linked, unsubstituted + 0.267561 L-Alanine + 0.0261242 CTP + 0.261005 L-Glutamine + 41.2914 ATP + 0.00719528 NADP + 0.056954 L-Cysteine + 0.00719528 Fe2+ + 0.00719528 BIOT + 0.193398 L-Arginine + 0.34746 L-Leucine + 0.00719528 UDP-N-acetylglucosamine + 0.00719528 CoA + 0.00719528 ACP + 0.00309563 Stearoyllipoteichoic acid (n=24), linked, N-acetyl-D-glucosamine + 0.148326 L-Aspartate + 0.00719528 TPP + 0.00309563 glycerol teichoic acid (n=45), linked, D-ala substituted + 0.00719528 Mg + 0.00309563 Bactoprenyl diphosphate + 0.00719528 NAD + DNA replication + 0.261005 L-Glutamate + 0.00309563 Peptidoglycan polymer (n subunits) + 0.0151845 dATP + 0.00719528 FMN + 0.00719528 K+ + 0.216753 L-Serine + 0.00719528 Menaquinone 8 + 0.307716 L-Valine + 0.148326 L-Asparagine + 41.257 H+ + 0.0819482 L-Histidine + 0.113498 L-Methionine + 0.00719528 Cl- + 0.0116907 dCTP + 0.00719528 Riboflavin + 0.270429 L-Isoleucine + 0.0282247 UTP + 0.00719528 5-Methyltetrahydrofolate + 0.00719528 fe3 + 0.323695 L-Lysine + 0.00719528 10-Formyltetrahydrofolate + 0.00309563 glycerol teichoic acid (n=45), linked, glucose substituted + 0.00719528 Ubiquinone-8 + 0.00719528 Co2+ + 0.00719528 Cu2+ + 0.00719528 Pyridoxal phosphate -> Biomass + 0.00719528 Cobinamide + 41.2498 Phosphate + 0.00719528 apo-ACP + 0.00719528 Dimethylbenzimidazole + 41.257 ADP + 0.0123825 Peptidoglycan polymer (n-1 subunits) + 45.354 H2O + 0.184897 PPi | cytosol | - | - | -
rxn10195_c0: Teichoic acid (glucose substituted) export | Prenol-45n teichoic acid-glucose substituted + Peptidoglycan polymer (n-1 subunits) <-> glycerol teichoic acid (n=45), linked, glucose substituted + H+ + Undecaprenylphosphate | cytosol | 3.6.3.40 | WP_006236046.1 | -
rxn10194_c0: Teichoic acid (unsubstituted) export | Prenol-45n teichoic acid + Peptidoglycan polymer (n-1 subunits) <-> glycerol teichoic acid (n=45), linked, unsubstituted + H+ + Undecaprenylphosphate | cytosol | 3.6.3.40 | WP_006236046.1 | -
rxn10196_c0: Teichoic acid (D-alanine substituted) export | Prenol-45n teichoic acid-alanine substituted + Peptidoglycan polymer (n-1 subunits) <-> glycerol teichoic acid (n=45), linked, D-ala substituted + H+ + Undecaprenylphosphate | cytosol | 3.6.3.40 | WP_006236046.1 | -
rxn10199_c0: Peptidoglycan subunit synthesis | Undecaprenyl-diphospho-N-acetylmuramoyl--N-acetylglucosamine-L-ala-D-glu-meso-2-6-diaminopimeloyl-D-ala-D-ala + Peptidoglycan polymer (n-1 subunits) <-> Bactoprenyl diphosphate + Peptidoglycan polymer (n subunits) | cytosol | - | WP_089573567.1 | -
rxn12637_c0: aminopeptidase | gly-asp-L + H2O <-> Glycine + L-Aspartate | cytosol | 3.4.13.18 | WP_089572329.1 or WP_089573563.1 or WP_089571651.1 or WP_089571749.1 | -
rxn12846_c0: Gly-Phe aminopeptidase | Gly-Phe + H2O <-> L-Phenylalanine + Glycine | cytosol | 3.4.11.2 | WP_089572329.1 or WP_089573563.1 or WP_089571651.1 or WP_089571749.1 | -
rxn12641_c0: aminopeptidase | L-alanylglycine + H2O <-> L-Alanine + Glycine | cytosol | 3.4.13.18 | WP_089572329.1 or WP_089573563.1 or WP_089571651.1 or WP_089571749.1 | -
rxn12847_c0: Gly-Try aminopeptidase | Gly-Tyr + H2O <-> Glycine + L-Tyrosine | cytosol | 3.4.11.2 | WP_089572329.1 or WP_089573563.1 or WP_089571651.1 or WP_089571749.1 | -
rxn12646_c0: aminopeptidase | Gly-Gln + H2O <-> Glycine + L-Glutamine | cytosol | 3.4.13.18 | WP_089572329.1 or WP_089573563.1 or WP_089571651.1 or WP_089571749.1 | -
rxn12844_c0: Gly-Cys aminopeptidase | Gly-Cys + H2O <-> Glycine + L-Cysteine | cytosol | 3.4.11.2 | WP_089572329.1 or WP_089573563.1 or WP_089571651.1 or WP_089571749.1 | -
rxn12634_c0: methionyl aminopeptidase | gly-glu-L + H2O <-> L-Glutamate + Glycine | cytosol | - | WP_089572329.1 or WP_089573563.1 or WP_089571651.1 or WP_089571749.1 | -
rxn01210_c0: 10-Formyltetrahydrofolate:L-glutamate ligase (ADP-forming) | 10-Formyltetrahydrofolate + ATP + L-Glutamate -> Phosphate + 10-Formyl-THF-L-glutamate + ADP + H+ | cytosol | 6.3.2.12, 6.3.2.17 | WP_089571650.1 and WP_089571650.1 | -
rxn12640_c0: methionyl aminopeptidase | ala-L-glu-L + H2O <-> L-Glutamate + L-Alanine | cytosol | - | WP_089572329.1 or WP_089573563.1 or WP_089571651.1 or WP_089571749.1 | -
rxn12644_c0: methionyl aminopeptidase | ala-L-Thr-L + H2O <-> L-Threonine + L-Alanine | cytosol | - | WP_089572329.1 or WP_089573563.1 or WP_089571651.1 or WP_089571749.1 | -
rxn12639_c0: aminopeptidase | Ala-Gln + H2O <-> L-Alanine + L-Glutamine | cytosol | 3.4.13.18 | WP_089572329.1 or WP_089573563.1 or WP_089571651.1 or WP_089571749.1 | -
rxn12633_c0: aminopeptidase | ala-L-asp-L + H2O <-> L-Alanine + L-Aspartate | cytosol | 3.4.13.18 | WP_089572329.1 or WP_089573563.1 or WP_089571651.1 or WP_089571749.1 | -
rxn12642_c0: aminopeptidase | Ala-His + H2O <-> L-Alanine + L-Histidine | cytosol | 3.4.13.18 | WP_089572329.1 or WP_089573563.1 or WP_089571651.1 or WP_089571749.1 | -
rxn12636_c0: methionyl aminopeptidase | met-L-ala-L + H2O + H+ <-> L-Alanine + L-Methionine | cytosol | - | WP_089572329.1 or WP_089573563.1 or WP_089571651.1 or WP_089571749.1 | -
rxn12635_c0: aminopeptidase | Gly-Met + H2O <-> Glycine + L-Methionine | cytosol | 3.4.13.18 | WP_089572329.1 or WP_089573563.1 or WP_089571651.1 or WP_089571749.1 | -
rxn12845_c0: Gly-Leu aminopeptidase | Gly-Leu + H2O <-> Glycine + L-Leucine | cytosol | 3.4.11.2 | WP_089572329.1 or WP_089573563.1 or WP_089571651.1 or WP_089571749.1 | -
rxn12645_c0: methionyl aminopeptidase | gly-asn-L + H2O <-> Glycine + L-Asparagine | cytosol | - | WP_089572329.1 or WP_089573563.1 or WP_089571651.1 or WP_089571749.1 | -
rxn08084_c0: 1-tetradecanoyl-sn-glycerol 3-phosphate O-acyltransferase (n-C14:0) | Myristoyl-ACP + 1-tetradecanoyl-sn-glycerol 3-phosphate + H+ -> ACP + 1,2-ditetradecanoyl-sn-glycerol 3-phosphate | cytosol | 2.3.1.51 | WP_089571918.1 | -
rxn08017_c0: acyl-[acyl-carrier-protein] synthetase  (n-C16:1) | hexadecenoate + ATP + ACP -> Hexadecenoyl-ACP + PPi + AMP + 2 H+ | cytosol | 6.2.1.20 | WP_055309519.1 or WP_006235019.1 | -
rxn08020_c0: laurate-[acyl-carrier-protein] ligase | ddca + ATP + ACP -> PPi + AMP + H+ + Dodecanoyl-ACP | cytosol | 6.2.1.20 | WP_055309519.1 or WP_006235019.1 | -
rxn08546_c0: glycerol-3-phosphate acyltransferase (C12:0) | Glycerol-3-phosphate + Dodecanoyl-ACP -> 1-dodecanoyl-sn-glycerol 3-phosphate + ACP | cytosol | 2.3.1.15 | WP_055309519.1 or WP_006235019.1 | -
rxn08015_c0: acyl-[acyl-carrier-protein] synthetase  (n-C14:1) | tetradecenoate + ATP + ACP -> PPi + AMP + 2 H+ + Tetradecenoyl-ACP | cytosol | 6.2.1.20 | WP_055309519.1 or WP_006235019.1 | -
rxn08548_c0: glycerol-3-phosphate acyltransferase (C14:1) | Tetradecenoyl-ACP + 2 H+ + Glycerol-3-phosphate -> 1-tetradec-7-enoyl-sn-glycerol 3-phosphate + ACP | cytosol | 2.3.1.15 | WP_055309519.1 or WP_006235019.1 | -
rxn08307_c0: CDP-diacylglycerol synthetase (n-C14:0) | CTP + 1,2-ditetradecanoyl-sn-glycerol 3-phosphate -> PPi + H+ + CDP-1,2-ditetradecanoylglycerol | cytosol | 2.7.7.41 | WP_233502846.1 | -
rxn09109_c0: Phosphatidylglycerol synthase (n-C14:0) | CDP-1,2-ditetradecanoylglycerol + Glycerol-3-phosphate <-> Phosphatidylglycerophosphate ditetradecanoyl + CMP | cytosol | 2.7.8.5 | WP_233502849.1 | -
rxn05377_c0: 12-methyl-3-hydroxy-tetra-decanoyl-ACP hydro-lyase | 12-methyl-3-hydroxy-tetra-decanoyl-ACP <-> 12-methyl-trans-tetra-dec-2-enoyl-ACP + H2O | cytosol | 4.2.1.0 | WP_089572487.1 | -
rxn08296_c0: diacylglycerol kinase (n-C14:1) | 1,2-Diacyl-sn-glycerol ditetradec-7-enoyl + ATP -> 1,2-ditetradec-7-enoyl-sn-glycerol 3-phosphate + ADP | cytosol | 2.7.1.107 | WP_089573384.1 | -
rxn08308_c0: CDP-diacylglycerol synthetase (n-C14:1) | CTP + 1,2-ditetradec-7-enoyl-sn-glycerol 3-phosphate -> CDP-1,2-ditetradec-7-enoylglycerol + PPi + H+ | cytosol | 2.7.7.41 | WP_233502846.1 | -
rxn09110_c0: Phosphatidylglycerol synthase (n-C14:1) | Glycerol-3-phosphate + CDP-1,2-ditetradec-7-enoylglycerol <-> Phosphatidylglycerophosphate ditetradec-7-enoyl + CMP | cytosol | 2.7.8.5 | WP_233502849.1 | -
rxn10254_c0: anteisoheptadecanoyl-Diacylglycerol kinase | 1,2-Dianteisoheptadecanoyl-sn-glycerol + ATP <-> 1,2-dianteisoheptadecanoyl-sn-glycerol 3-phosphate + ADP | cytosol | 2.7.1.107 | WP_089573384.1 | -
rxn10221_c0: anteisoheptadecanoyl-phosphatidate cytidylyltransferase | CTP + 1,2-dianteisoheptadecanoyl-sn-glycerol 3-phosphate -> CDP-1,2-dianteisoheptadecanoylglycerol + PPi + H+ | cytosol | 2.7.7.41 | WP_233502846.1 | -
rxn10260_c0: anteisoheptadecanoyl-CDPdiacylglycerol:sn-glycerol-3-phosphate 3-phosphatidyltransferase | Glycerol-3-phosphate + CDP-1,2-dianteisoheptadecanoylglycerol <-> Dianteisoheptadecanoylphosphatidylglycerophosphate + CMP | cytosol | 2.7.8.5 | WP_233502849.1 | -
rxn05733_c0: O3-acetyl-L-serine:thiosulfate 2-amino-2-carboxyethyltransferase (reducing, L-cysteine-forming) | H2S2O3 + O-Acetyl-L-serine + trdrd -> Acetate + Sulfite + H+ + L-Cysteine + trdox | cytosol | 2.5.1.47, 2.5.1.49 | WP_089572177.1 | -
rxn05390_c0: 7-methyl-3-hydroxy-octanoyl-ACP hydro-lyase | 7-methyl-3-hydroxy-octanoyl-ACP <-> 7-methyl-trans-oct-2-enoyl-ACP + H2O | cytosol | 4.2.1.0 | WP_089572487.1 | -
rxn10060_c0: NAD kinase (dTTP) | TTP + NAD -> dTDP + NADP + H+ | cytosol | 2.7.1.23 | WP_035138200.1 | -
rxn10307_c0: palmitoyl-lipoteichoic acid synthesis (n=24), linked, N-acetylglucosamine substituted | Palmitoyllipoteichoic acid (n=24), linked, unsubstituted + 24 UDP-N-acetylglucosamine <-> Palmitoyllipoteichoic acid (n=24), linked, N-acetyl-D-glucosamine + 24 UDP | cytosol | 2.7.8.- | WP_089572043.1 | -
rxn12638_c0: methionyl aminopeptidase | gly-pro-L + H2O -> L-Proline + Glycine | cytosol | - | WP_089572329.1 or WP_089573563.1 or WP_089571651.1 or WP_089571749.1 | -
rxn08792_c0: lactate oxidation | L-Lactate + Ubiquinone-8 -> Ubiquinol-8 + Pyruvate | cytosol | 1.1.2.3 | WP_089572739.1 or WP_089573042.1 | -
rxn00460_c0: UTP:pyruvate 2-O-phosphotransferase | UTP + Pyruvate -> UDP + Phosphoenolpyruvate + H+ | cytosol | 2.7.1.40 | WP_089572705.1 | -
rxn05938_c0: pyruvate ferredoxin oxidoreductase | Reducedferredoxin + CO2 + Acetyl-CoA + H+ <-> Oxidizedferredoxin + CoA + Pyruvate | cytosol | 1.2.7.1 | WP_089573253.1 | -
rxn00411_c0: CTP:pyruvate 2-O-phosphotransferase | Pyruvate + CTP -> Phosphoenolpyruvate + H+ + CDP | cytosol | 2.7.1.40 | WP_089572705.1 | -
rxn10256_c0: isopentadecanoyl-Diacylglycerol kinase | 1,2-Diisopentadecanoyl-sn-glycerol + ATP <-> 1,2-diisopentadecanoyl-sn-glycerol 3-phosphate + ADP | cytosol | 2.7.1.107 | WP_089573384.1 | -
rxn10223_c0: isopentadecanoyl-phosphatidate cytidylyltransferase | CTP + 1,2-diisopentadecanoyl-sn-glycerol 3-phosphate -> PPi + H+ + CDP-1,2-diisopentadecanoylglycerol | cytosol | 2.7.7.41 | WP_233502846.1 | -
rxn10262_c0: isopentadecanoyl-CDPdiacylglycerol:sn-glycerol-3-phosphate 3-phosphatidyltransferase | Glycerol-3-phosphate + CDP-1,2-diisopentadecanoylglycerol <-> Diisopentadecanoylphosphatidylglycerophosphate + CMP | cytosol | 2.7.8.5 | WP_233502849.1 | -
rxn10314_c0: anteisopentadecanoyl-lipoteichoic acid synthesis (n=24), linked, N-acetylglucosamine substituted | Anteisopentadecanoyllipoteichoic acid (n=24), linked, unsubstituted + 24 UDP-N-acetylglucosamine <-> Anteisopentadecanoyllipoteichoic acid (n=24), linked, N-acetyl-D-glucosamine + 24 UDP | cytosol | 2.7.8.- | WP_089572043.1 | -
rxn08300_c0: diacylglycerol kinase (n-C18:1) | 1,2-Diacyl-sn-glycerol dioctadec-11-enoyl + ATP <-> 1,2-dioctadec-11-enoyl-sn-glycerol 3-phosphate + ADP | cytosol | 2.7.1.107 | WP_089573384.1 | -
rxn08312_c0: CDP-diacylglycerol synthetase (n-C18:1) | CTP + 1,2-dioctadec-11-enoyl-sn-glycerol 3-phosphate -> PPi + H+ + CDP-1,2-dioctadec-11-enoylglycerol | cytosol | 2.7.7.41 | WP_233502846.1 | -
rxn09114_c0: Phosphatidylglycerol synthase (n-C18:1) | CDP-1,2-dioctadec-11-enoylglycerol + Glycerol-3-phosphate <-> Phosphatidylglycerophosphate dioctadec-11-enoyl + CMP | cytosol | 2.7.8.5 | WP_233502849.1 | -
rxn08297_c0: diacylglycerol kinase (n-C16:0) | 1,2-Diacyl-sn-glycerol dihexadecanoyl + ATP -> 1,2-dihexadecanoyl-sn-glycerol 3-phosphate + ADP | cytosol | 2.7.1.107 | WP_089573384.1 | -
rxn08309_c0: CDP-diacylglycerol synthetase (n-C16:0) | CTP + 1,2-dihexadecanoyl-sn-glycerol 3-phosphate -> PPi + H+ + CDP-1,2-dihexadecanoylglycerol | cytosol | 2.7.7.41 | WP_233502846.1 | -
rxn09111_c0: Phosphatidylglycerol synthase (n-C16:0) | CDP-1,2-dihexadecanoylglycerol + Glycerol-3-phosphate <-> Phosphatidylglycerophosphate dihexadecanoyl + CMP | cytosol | 2.7.8.5 | WP_233502849.1 | -
rxn03406_c0: Undecaprenyl-diphospho-N-acetylmuramoyl-(N-acetylglucosamine)- | Undecaprenyl-diphospho-N-acetylmuramoyl-(N-acetylglucosamine)-L-alanyl-D-glutamyl-L-lysyl-D-alanyl-D-alanine + ATP + NH3 -> Undecaprenyl-diphospho-N-acetylmuramoyl-(N-acetylglucosamine)-L-alanyl-D-glutaminyl-L-lysyl-D-alanyl-D-alanine + ADP + Phosphate + H+ | cytosol | 6.3.1.2 | WP_089573202.1 | -
rxn09562_c0: guanylate kinase (GMP:dATP) | dATP + H+ + GMP <-> dADP + GDP | cytosol | - | WP_089573396.1 | -
rxn05365_c0: 6-methyl-3-hydroxy-octanoyl-ACP hydro-lyase | 6-methyl-3-hydroxy-octanoyl-ACP <-> 6-methyl-trans-oct-2-enoyl-ACP + H2O | cytosol | 4.2.1.0 | WP_089572487.1 | -
rxn13784_c0: RNA transcription | -> RNA transcription | cytosol | - | (WP_199408719.1 or WP_233502808.1) and WP_089571704.1 and WP_055286388.1 and WP_006235276.1 and (WP_199408719.1 or WP_233502808.1) and WP_006234042.1 | -
rxn08893_c0: murein D,D-carboxypeptidase (murein5p4p) (periplasm) | two linked disacharide pentapeptide and tetrapeptide murein units (uncrosslinked, middle of chain) + H2O <-> D-Alanine + two linked disacharide tetrapeptide murein units (uncrosslinked, middle of chain) | cytosol | 3.4.16.4 | WP_089572668.1 | -
rxn08890_c0: murein D,D-carboxypeptidase (murein5px4p) (periplasm) | two disacharide linked murein units, pentapeptide crosslinked tetrapeptide (A2pm->D-ala) (middle of chain) + H2O <-> D-Alanine + two disacharide linked murein units, tetrapeptide corsslinked tetrapeptide (A2pm->D-ala) (middle of chain) | cytosol | 3.4.16.4 | WP_089572668.1 | -
rxn10191_c0: D-alanine-poly(phosphoribitol) ligase | 45 ATP + 45 D-Alanine + Prenol-45n teichoic acid -> 45 PPi + 45 AMP + 90 H+ + Prenol-45n teichoic acid-alanine substituted | cytosol | 6.1.1.13 | - | -
rxn10318_c0: stearoyl-lipoteichoic acid synthesis (n=24), unlinked, D-alanine substituted | 24 ATP + 24 D-Alanine + Stearoyllipoteichoic acid (n=24), linked, unsubstituted -> 24 PPi + 24 AMP + 48 H+ + Stearoyllipoteichoic acid (n=24), linked, D-alanine substituted | cytosol | - | - | -
rxn08895_c0: murein D,D-endopeptidase (murein4px4p) (periplasm) | two disacharide linked murein units, tetrapeptide corsslinked tetrapeptide (A2pm->D-ala) (middle of chain) + H2O <-> two linked disacharide tetrapeptide murein units (uncrosslinked, middle of chain) | cytosol | - | WP_089572668.1 | -
rxn07980_c0: 3-hydroxyacyl-[acyl-carrier-protein] dehydratase (n-C18:1) | (R)-3-hydroxy-cis-vacc-11-enoyl-[acyl-carrier protein] <-> trans-3-cis-11-vacceoyl-[acyl-carrier protein] + H2O | cytosol | 4.2.1.61 | WP_089572487.1 | -
rxn05735_c0: aldehyde dehydrogenase (aminoacetaldehyde, NAD) | Aminoacetaldehyde + H2O + NAD -> NADH + Glycine + 2 H+ | cytosol | - | WP_089573342.1 or WP_089573326.1 | -
rxn01133_c0: Acetyl-CoA:maltose O-acetyltransferase | Acetyl-CoA + Maltose -> Acetyl-maltose + CoA | cytosol | 2.3.1.79 | WP_089571860.1 | -
rxn12643_c0: aminopeptidase | Ala-Leu + H2O -> L-Alanine + L-Leucine | cytosol | 3.4.13.18 | WP_089572329.1 or WP_089573563.1 or WP_089571651.1 or WP_089571749.1 | -
rxn13782_c0: Protein biosynthesis | -> Protein biosynthesis | cytosol | - | WP_199408794.1 or WP_022093893.1 or (WP_089572656.1 and WP_089572531.1 and WP_089572678.1 and WP_089573452.1 and WP_006235829.1 and WP_089572522.1 and WP_089572500.1 and WP_055250219.1 and WP_089573443.1 and WP_006235266.1 and WP_055252235.1 and WP_006236109.1 and WP_022094280.1 and WP_022094123.1 and WP_089571656.1 and WP_022094275.1 and WP_022094634.1 and WP_089572648.1 and WP_022094017.1 and WP_006234422.1 and WP_006235035.1 and WP_022094184.1 and WP_089573181.1 and WP_022094635.1 and WP_089572481.1 and WP_089571649.1 and WP_089573569.1 and WP_089572028.1 and WP_006235041.1 and WP_089573180.1 and WP_019127408.1 and WP_089572584.1 and WP_089572045.1 and WP_022094197.1 and WP_055250987.1 and WP_171021546.1 and WP_221696323.1 and WP_006235267.1 and WP_006236098.1 and WP_006235032.1 and WP_089571692.1 and WP_022093895.1 and WP_089571738.1 and WP_006235037.1 and WP_089571829.1 and WP_022094714.1 and WP_006235040.1 and WP_022094749.1 and WP_089572518.1 and WP_006235263.1 and WP_006236091.1 and WP_089572552.1 and WP_006235262.1 and (WP_089572583.1 or WP_089573348.1) and WP_006363204.1 and WP_006235013.1 and WP_089572716.1 and WP_035138510.1 and WP_055252236.1 and WP_089573564.1 and WP_006235275.1 and WP_089571824.1 and WP_006235303.1 and WP_022094725.1 and WP_006235012.1 and WP_199408618.1 and WP_006235274.1 and WP_006235036.1 and WP_089572671.1 and WP_006235039.1 and WP_035138585.1 and WP_006235043.1) or WP_006235005.1 | -
rxn09176_c0: polyphosphate kinase | ATP + Phosphate <-> ADP + PPi | cytosol | 2.7.4.1 | WP_233502859.1 | -
rxn03269_c0: dTDP-6-deoxy-L-mannose:NADP+ 4-oxidoreductase | GDP-L-rhamnose + NADP <-> GDP-4-oxo-L-rhamnose + NADPH + H+ | cytosol | 1.1.1.133 | WP_089573420.1 | -
rxn05734_c0: aldehyde dehydrogenase (glyoxylate, NAD) | Glyoxalate + H2O + NAD <-> Oxalate + NADH + 2 H+ | cytosol | - | WP_089573342.1 or WP_089573326.1 | -
rxn08073_c0: N-Acetyl-D-glucosamine(anhydrous)N-Acetylmuramyl-tripeptide amidase | N-Acetyl-D-glucosamine(anhydrous)N-Acetylmuramyl-tripeptide + H2O <-> L-alanine-D-glutamate-meso-2,6-diaminoheptanedioate + N-Acetyl-D-glucosamine(anhydrous)N-Acetylmuramic acid | cytosol | - | WP_089573649.1 or WP_197032236.1 | -
rxn08123_c0: anhydrous-N-Acetylmuramyl-tripeptide amidase | 1,6-anhydrous-N-Acetylmuramyl-tripeptide + H2O <-> 1,6-anhydrous-N-Acetylmuramate + L-alanine-D-glutamate-meso-2,6-diaminoheptanedioate | cytosol | - | WP_089573649.1 or WP_197032236.1 | -
rxn08124_c0: anhydrous-N-Acetylmuramyl-tetrapeptide amidase | 1,6-anhydrous-N-Acetylmuramyl-tetrapeptide + H2O <-> L-alanine-D-glutamate-meso-2,6-diaminoheptanedioate-D-alanine + 1,6-anhydrous-N-Acetylmuramate | cytosol | - | WP_089573649.1 or WP_197032236.1 | -
rxn08076_c0: N-Acetyl-D-glucosamine(anhydrous)N-Acetylmuramyl-tetrapeptide amidase | N-Acetyl-D-glucosamine(anhydrous)N-Acetylmuramyl-tetrapeptide + H2O <-> L-alanine-D-glutamate-meso-2,6-diaminoheptanedioate-D-alanine + N-Acetyl-D-glucosamine(anhydrous)N-Acetylmuramic acid | cytosol | - | WP_089573649.1 or WP_197032236.1 | -
rxn10258_c0: isohexadecanoyl-Diacylglycerol kinase | 1,2-Diisohexadecanoyl-sn-glycerol + ATP -> ADP + 1,2-diisohexadecanoyl-sn-glycerol 3-phosphate | cytosol | 2.7.1.107 | WP_089573384.1 | -
rxn10225_c0: isohexadecanoyl-phosphatidate cytidylyltransferase | 1,2-diisohexadecanoyl-sn-glycerol 3-phosphate + CTP -> CDP-1,2-diisohexadecanoylglycerol + PPi + H+ | cytosol | 2.7.7.41 | WP_233502846.1 | -
rxn10264_c0: isohexadecanoyl-CDPdiacylglycerol:sn-glycerol-3-phosphate 3-phosphatidyltransferase | Glycerol-3-phosphate + CDP-1,2-diisohexadecanoylglycerol <-> Diisohexadecanoylphosphatidylglycerophosphate + CMP | cytosol | 2.7.8.5 | WP_233502849.1 | -
rxn08299_c0: diacylglycerol kinase (n-C18:0) | 1,2-Diacyl-sn-glycerol dioctadecanoyl + ATP -> ADP + 1,2-dioctadecanoyl-sn-glycerol 3-phosphate | cytosol | 2.7.1.107 | WP_089573384.1 | -
rxn08311_c0: CDP-diacylglycerol synthetase (n-C18:0) | 1,2-dioctadecanoyl-sn-glycerol 3-phosphate + CTP -> CDP-1,2-dioctadecanoylglycerol + PPi + H+ | cytosol | 2.7.7.41 | WP_233502846.1 | -
rxn09113_c0: Phosphatidylglycerol synthase (n-C18:0) | Glycerol-3-phosphate + CDP-1,2-dioctadecanoylglycerol <-> Phosphatidylglycerophosphate dioctadecanoyl + CMP | cytosol | 2.7.8.5 | WP_233502849.1 | -
rxn09106_c0: phosphatidylglycerol phosphate phosphatase (n-C18:0) | H2O + Phosphatidylglycerophosphate dioctadecanoyl -> Phosphate + H+ + Phosphatidylglycerol dioctadecanoyl | cytosol | 3.1.3.27 | - | -
rxn10336_c0: stearoyl-cardiolipin synthase | 2 Phosphatidylglycerol dioctadecanoyl -> Glycerol + Stearoylcardiolipin (B. subtilis) | cytosol | - | - | -
rxn09210_c0: Phosphatidylserine syntase (n-C18:0) | L-Serine + CDP-1,2-dioctadecanoylglycerol -> CMP + 2 H+ + phosphatidylserine dioctadecanoyl | cytosol | 2.7.8.8 | - | -
rxn09202_c0: Phosphatidylserine decarboxylase (n-C18:0) | phosphatidylserine dioctadecanoyl + 2 H+ -> CO2 + phosphatidylethanolamine dioctadecanoyl | cytosol | 4.1.1.65 | - | -
rxn01103_c0: 3-Phospho-D-glyceroyl phosphate phosphohydrolase | H2O + 1,3-Bisphospho-D-glycerate -> Phosphate + H+ + 3-Phosphoglycerate | cytosol | 3.6.1.7 | WP_089573633.1 or WP_089572979.1 | -
rxn00547_c0: ATP:D-fructose 6-phosphotransferase | D-Fructose + ATP -> ADP + H+ + D-fructose-6-phosphate | cytosol | 2.7.1.1, 2.7.1.4 | WP_089572022.1 or WP_199408721.1 | -
rxn00559_c0: D-mannose-6-phosphate aldose-ketose-isomerase | D-mannose-6-phosphate <-> D-fructose-6-phosphate | cytosol | 5.3.1.8 | WP_089572429.1 | -
rxn00558_c0: D-glucose-6-phosphate aldose-ketose-isomerase | D-glucose-6-phosphate <-> D-fructose-6-phosphate | cytosol | 5.3.1.9 | WP_089573015.1 | -
rxn08025_c0: Arbutin 6-phosphate glucohydrolase | H2O + Arbutin-6P <-> D-glucose-6-phosphate + Quinol | cytosol | 3.2.1.86 | WP_089573520.1 or WP_089573537.1 or WP_089572592.1 or WP_089572598.1 | -
rxn08089_c0: 1-octadec-7-enoyl-sn-glycerol 3-phosphate O-acyltransferase (n-C18:1) | Octadecenoyl-ACP + 1-octadec-11-enoyl-sn-glycerol 3-phosphate + H+ -> ACP + 1,2-dioctadec-11-enoyl-sn-glycerol 3-phosphate | cytosol | 2.3.1.51 | WP_089571918.1 | -
rxn05402_c0: 13-methyl-3-hydroxy-tetra-decanoyl-ACP hydro-lyase | 13-methyl-3-hydroxy-tetra-decanoyl-ACP <-> 13-methyl-trans-tetra-dec-2-enoyl-ACP + H2O | cytosol | 4.2.1.0 | WP_089572487.1 | -
rxn09992_c0: 6-phospho-beta-glucosidase | H2O + Salicin-6P -> D-glucose-6-phosphate + Saligenin | cytosol | - | WP_089573520.1 or WP_089573537.1 or WP_089572592.1 or WP_089572598.1 | -
rxn10253_c0: isoheptadecanoyl-Diacylglycerol kinase | 1,2-Diisoheptadecanoyl-sn-glycerol + ATP <-> 1,2-diisoheptadecanoyl-sn-glycerol 3-phosphate + ADP | cytosol | 2.7.1.107 | WP_089573384.1 | -
rxn10220_c0: isoheptadecanoyl-phosphatidate cytidylyltransferase | CTP + 1,2-diisoheptadecanoyl-sn-glycerol 3-phosphate -> PPi + H+ + CDP-1,2-diisoheptadecanoylglycerol | cytosol | 2.7.7.41 | WP_233502846.1 | -
rxn10259_c0: isoheptadecanoyl-CDPdiacylglycerol:sn-glycerol-3-phosphate 3-phosphatidyltransferase | CDP-1,2-diisoheptadecanoylglycerol + Glycerol-3-phosphate <-> Diisoheptadecanoylphosphatidylglycerophosphate + CMP | cytosol | 2.7.8.5 | WP_233502849.1 | -
rxn07979_c0: 3-hydroxyacyl-[acyl-carrier-protein] dehydratase (n-C18:0) | R-3-Hydroxyoctadecanoyl-acyl-carrierprotein- <-> trans-octadec-2-enoyl-[acyl-carrier protein] + H2O | cytosol | 4.2.1.61 | WP_089572487.1 | -
rxn08935_c0: Maltodextrin glucosidase (maltohexaose) | H2O + Maltohexaose <-> D-Glucose + Maltopentaose | cytosol | - | WP_089572609.1 | -
rxn08934_c0: Maltodextrin glucosidase (maltopentaose) | Maltopentaose + H2O <-> Maltotetraose + D-Glucose | cytosol | - | WP_089572609.1 | -
rxn08129_c0: Amylomaltase (maltohexaose) | Maltose + Maltohexaose <-> Maltoheptaose + D-Glucose | cytosol | 2.4.1.25 | WP_233502855.1 or WP_089571836.1 | -
rxn08941_c0: Maltodextrin phosphorylase (maltopentaose) | Phosphate + Maltopentaose <-> Glucose-1-phosphate + Maltotetraose | cytosol | - | WP_118256845.1 or WP_089571841.1 | -
rxn05740_c0: 1,4-alpha-glucan-branching enzyme | Phosphate + Glycogen <-> Glucose-1-phosphate + glycogen(n-1) | cytosol | - | WP_118256845.1 or WP_089571841.1 | -
rxn08942_c0: Maltodextrin phosphorylase (maltohexaose) | Phosphate + Maltohexaose <-> Glucose-1-phosphate + Maltopentaose | cytosol | - | WP_118256845.1 or WP_089571841.1 | -
rxn08615_c0: glycogen synthase (ADPGlc) | glycogen(n-1) + ADPglucose <-> Glycogen + ADP | cytosol | 2.4.1.21 | WP_168170408.1 | -
rxn05460_c0: 3-Oxooctodecanoyl-ACP:malonyl-[acyl-carrier-protein] C-acyltransferase (decarboxylating) | hexadecanoyl-acp + Malonyl-acyl-carrierprotein- -> CO2 + ACP + 3-Oxooctodecanoyl-ACP | cytosol | 2.3.1.0 | WP_089572489.1 | -
rxn05461_c0: 3-Hydroxyoctodecanoyl-ACP:NADP+ oxidoreductase | 3-Oxooctodecanoyl-ACP + NADPH + H+ <-> 3-Hydroxyoctodecanoyl-ACP + NADP | cytosol | 1.1.1.0 | WP_089572490.1 | -
rxn05462_c0: trans-Octodec-2-enoyl-ACP hydro-lyase | 3-Hydroxyoctodecanoyl-ACP <-> trans-Octodec-2-enoyl-ACP + H2O | cytosol | 4.2.1.0 | WP_089572487.1 | -
rxn10313_c0: isopentadecanoyl-lipoteichoic acid synthesis (n=24), linked, N-acetylglucosamine substituted | Isopentadecanoyllipoteichoic acid (n=24), linked, unsubstituted + 24 UDP-N-acetylglucosamine <-> Isopentadecanoyllipoteichoic acid (n=24), linked, N-acetyl-D-glucosamine + 24 UDP | cytosol | 2.7.8.- | WP_089572043.1 | -
rxn08793_c0: L-Lactate dehydrogenase (menaquinone) | Menaquinone 8 + L-Lactate -> Menaquinol 8 + Pyruvate | cytosol | 1.1.2.3 | WP_089572739.1 or WP_089573042.1 | -
rxn10257_c0: anteisopentadecanoyl-Diacylglycerol kinase | 1,2-Dianteisopentadecanoyl-sn-glycerol + ATP <-> ADP + 1,2-dianteisopentadecanoyl-sn-glycerol 3-phosphate | cytosol | 2.7.1.107 | WP_089573384.1 | -
rxn10224_c0: anteisopentadecanoyl-phosphatidate cytidylyltransferase | 1,2-dianteisopentadecanoyl-sn-glycerol 3-phosphate + CTP -> PPi + H+ + CDP-1,2-dianteisopentadecanoylglycerol | cytosol | 2.7.7.41 | WP_233502846.1 | -
rxn10263_c0: anteisopentadecanoyl-CDPdiacylglycerol:sn-glycerol-3-phosphate 3-phosphatidyltransferase | CDP-1,2-dianteisopentadecanoylglycerol + Glycerol-3-phosphate <-> Dianteisopentadecanoylphosphatidylglycerophosphate + CMP | cytosol | 2.7.8.5 | WP_233502849.1 | -
rxn05394_c0: 9-methyl-3-hydroxy-decanoyl-ACP hydro-lyase | 9-methyl-3-hydroxy-decanoyl-ACP <-> 9-methyl-trans-dec-2-enoyl-ACP + H2O | cytosol | 4.2.1.0 | WP_089572487.1 | -
rxn10315_c0: isohexadecanoyl-lipoteichoic acid synthesis (n=24), linked, N-acetylglucosamine substituted | Isohexadecanoyllipoteichoic acid (n=24), linked, unsubstituted + 24 UDP-N-acetylglucosamine <-> Isohexadecanoyllipoteichoic acid (n=24), linked, N-acetyl-D-glucosamine + 24 UDP | cytosol | 2.7.8.- | WP_089572043.1 | -
rxn08898_c0: murein D,D-endopeptidase (murein4px4px4p) (periplasm) | three disacharide linked murein units (tetrapeptide crosslinked tetrapeptide (A2pm->D-ala) & tetrapeptide corsslinked tetrapeptide (A2pm->D-ala)) (middle of chain) + H2O <-> three disacharide linked murein units (tetrapeptide crosslinked tetrapeptide (A2pm->D-ala), one uncrosslinked tetrapaptide) (middle of chain) | cytosol | - | WP_089572668.1 | -
rxn08294_c0: diacylglycerol kinase (n-C12:0) | 1,2-Diacyl-sn-glycerol didodecanoyl + ATP -> ADP + 1,2-didodecanoyl-sn-glycerol 3-phosphate | cytosol | 2.7.1.107 | WP_089573384.1 | -
rxn08306_c0: CDP-diacylglycerol synthetase (n-C12:0) | 1,2-didodecanoyl-sn-glycerol 3-phosphate + CTP -> CDP-1,2-didodecanoylglycerol + PPi + H+ | cytosol | 2.7.7.41 | WP_233502846.1 | -
rxn09108_c0: Phosphatidylglycerol synthase (n-C12:0) | Glycerol-3-phosphate + CDP-1,2-didodecanoylglycerol <-> Phosphatidylglycerophosphate didodecanoyl + CMP | cytosol | 2.7.8.5 | WP_233502849.1 | -
rxn08549_c0: glycerol-3-phosphate acyltransferase (C16:0) | Palmitoyl-ACP + 2 H+ + Glycerol-3-phosphate -> 1-hexadecanoyl-sn-glycerol 3-phosphate + ACP | cytosol | 2.3.1.15 | WP_055309519.1 or WP_006235019.1 | -
rxn00608_c0: 6-phospho-beta-D-glucosyl-(1->4)-D-glucose 6-phosphoglucohydrolase | cellobiose 6-phoshate + H2O -> D-Glucose + D-glucose-6-phosphate | cytosol | 3.2.1.86 | WP_089573520.1 or WP_089573537.1 or WP_089572592.1 or WP_089572598.1 | -
rxn03409_c0: Undecaprenyl-diphospho-N-acetylmuramoyl-(N-acetylglucosamine)- | ATP + NH3 + Undecaprenyl-diphospho-N-acetylmuramoyl--N-acetylglucosamine-L-ala-D-glu-meso-2-6-diaminopimeloyl-D-ala-D-ala -> Undecaprenyl-diphospho-N-acetylmuramoyl-(N-acetylglucosamine)-L-alanyl-D-glutaminyl-meso-2,6-diaminopimeloyl-D-alanyl-D-alanine + ADP + Phosphate + H+ | cytosol | 6.3.1.2 | WP_089573202.1 | -
rxn07977_c0: 3-hydroxyacyl-[acyl-carrier-protein] dehydratase (n-C14:1) | (R)-3-hydroxy-cis-myristol-7-eoyl-[acyl-carrier protein] <-> trans-3-cis-7-myristoleoyl-[acyl-carrier protein] + H2O | cytosol | 4.2.1.61 | WP_089572487.1 | -
rxn10308_c0: myristoyl-lipoteichoic acid synthesis (n=24), linked, N-acetylglucosamine substituted | Myristoyllipoteichoic acid (n=24), linked, unsubstituted + 24 UDP-N-acetylglucosamine <-> Myristoyllipoteichoic acid (n=24), linked, N-acetyl-D-glucosamine + 24 UDP | cytosol | 2.7.8.- | WP_089572043.1 | -
rxn08131_c0: 4-amino-2-methyl-5-phosphomethylpyrimidine synthetase | H2O + NAD + AIR <-> NADH + 2 Formate + 4 H+ + 4-Amino-5-phosphomethyl-2-methylpyrimidine | cytosol | - | WP_089571598.1 | -
rxn04046_c0: Cobalt-precorrin-2 C(20)-methyltransferase | S-Adenosyl-L-methionine + 2 H+ + Cobalt-precorrin 2 <-> S-Adenosyl-homocysteine + Cobalt-precorrin 3 | cytosol | 2.1.1.151 | WP_089571786.1 | -
rxn10255_c0: isotetradecanoyl-Diacylglycerol kinase | 1,2-Diisotetradecanoyl-sn-glycerol + ATP <-> ADP + 1,2-diisotetradecanoyl-sn-glycerol 3-phosphate | cytosol | 2.7.1.107 | WP_089573384.1 | -
rxn10222_c0: isotetradecanoyl-phosphatidate cytidylyltransferase | 1,2-diisotetradecanoyl-sn-glycerol 3-phosphate + CTP -> CDP-1,2-diisotetradecanoylglycerol + PPi + H+ | cytosol | 2.7.7.41 | WP_233502846.1 | -
rxn10261_c0: isotetradecanoyl-CDPdiacylglycerol:sn-glycerol-3-phosphate 3-phosphatidyltransferase | Glycerol-3-phosphate + CDP-1,2-diisotetradecanoylglycerol <-> Diisotetradecanoylphosphatidylglycerophosphate + CMP | cytosol | 2.7.8.5 | WP_233502849.1 | -
rxn10312_c0: isotetradecanoyl-lipoteichoic acid synthesis (n=24), linked, N-acetylglucosamine substituted | Isotetradecanoyllipoteichoic acid (n=24), linked, unsubstituted + 24 UDP-N-acetylglucosamine <-> Isotetradecanoyllipoteichoic acid (n=24), linked, N-acetyl-D-glucosamine + 24 UDP | cytosol | 2.7.8.- | WP_089572043.1 | -
rxn00104_c0: polyphosphate kinase | ATP + PPi + H+ <-> ADP + Triphosphate | cytosol | 2.7.4.1 | WP_233502859.1 | -
rxn10052_c0: adenylate kinase (Inorganic triphosphate) | AMP + Triphosphate <-> ADP + PPi | cytosol | - | WP_089573562.1 | -
rxn42230_c0 | Reduced-Flavoproteins + 2 Cbi(II) + 2 ATP <-> Oxidized-Flavoproteins + 3 H+ + 2 Triphosphate + 2 Adenosyl cobinamide | cytosol | 2.5.1.17 | WP_089571713.1 or WP_089571806.1 | -
rxn09014_c0: Nucleoside triphosphate pyrophosphorylase (dttp) | H2O + TTP -> PPi + 2 H+ + dTMP | cytosol | 3.6.1.- | WP_089573583.1 | -
rxn08295_c0: diacylglycerol kinase (n-C14:0) | 1,2-Diacyl-sn-glycerol ditetradecanoyl + ATP -> ADP + 1,2-ditetradecanoyl-sn-glycerol 3-phosphate | cytosol | 2.7.1.107 | WP_089573384.1 | -
rxn08298_c0: diacylglycerol kinase (n-C16:1) | 1,2-Diacyl-sn-glycerol dihexadec-9-enoyl + ATP -> ADP + 1,2-dihexadec-9-enoyl-sn-glycerol 3-phosphate | cytosol | 2.7.1.107 | WP_089573384.1 | -
rxn08310_c0: CDP-diacylglycerol synthetase (n-C16:1) | 1,2-dihexadec-9-enoyl-sn-glycerol 3-phosphate + CTP -> CDP-1,2-dihexadec-9-enoylglycerol + PPi + H+ | cytosol | 2.7.7.41 | WP_233502846.1 | -
rxn09112_c0: Phosphatidylglycerol synthase (n-C16:1) | Glycerol-3-phosphate + CDP-1,2-dihexadec-9-enoylglycerol <-> Phosphatidylglycerophosphate dihexadec-9-enoyl + CMP | cytosol | 2.7.8.5 | WP_233502849.1 | -
rxn04132_c0: rxn04132 | 5-Hydroxyisourate + H2O -> CO2 + H+ + (R)-Allantoin | cytosol | - | - | -
rxn04133_c0: rxn04133 | H2O + 5-Hydroxyisourate -> Allantoin + CO2 + H+ | cytosol | - | - | -
rxn23589_c0: RXN-13329 | NH3 + Glyoxalate -> Iminoglycine + H2O | cytosol | - | - | -
rxn12008_c0: rxn12008 | all-trans-Heptaprenyl diphosphate + Isopentenyldiphosphate -> Farnesylfarnesylgeraniol + PPi + H+ | cytosol | 2.5.1.- | - | -
rxn02898_c0: O-Succinylbenzoyl-CoA 1,4-dihydroxy-2-naphthoate-lyase | Succinylbenzoyl-CoA -> CoA + 1-4-Dihydroxy-2-naphthoate | cytosol | 4.1.3.36 | - | -
rxn10197_c0: TECA4S | 30 UDP-N-acetyl-D-galactosamine + H2O + 30 UDP-glucose -> 30 UDP + 30 H+ + 30 UMP + tcam | cytosol | - | - | -
rxn12868_c0: Biotin synthase | Dethiobiotin + H2O + ATP + 2 NAD + H2S -> 2 NADH + PPi + AMP + 3 H+ + BIOT | cytosol | - | - | -
rxn10282_c0: stearoyl-UDP-glucosyltransferase (monoglucosyl) | UDP-glucose + 1,2-Diacyl-sn-glycerol dioctadecanoyl -> Monoglucosyl-1,2 distearoylglycerol + UDP | cytosol | - | - | -
rxn10273_c0: stearoyl-UDP-glucosyltransferase (diglucosyl) | UDP-glucose + Monoglucosyl-1,2 distearoylglycerol -> UDP + Diglucosyl-1,2 distearoylglycerol | cytosol | - | - | -
rxn10291_c0: stearoyl-lipoteichoic acid synthesis (n=24), linked, unsubstituted | Diglucosyl-1,2 distearoylglycerol + 24 CDPglycerol -> 24 CMP + 24 H+ + Stearoyllipoteichoic acid (n=24), linked, unsubstituted | cytosol | 2.7.8.12 | - | -
rxn10309_c0: stearoyl-lipoteichoic acid synthesis (n=24), linked, N-acetylglucosamine substituted | Stearoyllipoteichoic acid (n=24), linked, unsubstituted + 24 UDP-N-acetylglucosamine <-> Stearoyllipoteichoic acid (n=24), linked, N-acetyl-D-glucosamine + 24 UDP | cytosol | 2.7.8.- | WP_089572043.1 | -
rxn10300_c0: stearoyl-lipoteichoic acid synthesis (n=24), linked, glucose substituted | 24 UDP-glucose + Stearoyllipoteichoic acid (n=24), linked, unsubstituted -> 24 UDP + Stearoyllipoteichoic acid (n=24), linked, glucose substituted | cytosol | 2.4.1.52 | - | -
rxn08528_c0: fumarate reductase | Fumarate + 2-Demethylmenaquinol 8 -> Succinate + 2-Demethylmenaquinone 8 | cytosol | 1.3.99.1 | - | -
rxn00137_c0: Adenosine 3',5'-bisphosphate 3'-phosphohydrolase | H2O + Adenosine 3-5-bisphosphate -> Phosphate + AMP | cytosol | 3.1.3.7 | - | -
rxn10192_c0: CDP-glycerol:poly(glycerophosphate) glycerophosphotransferase | 45 CDPglycerol + N-Acetyl-beta-D-mannosaminyl-1,4-N-acetyl-D- glucosaminyldiphosphoundecaprenol -> 45 CMP + 45 H+ + Prenol-45n teichoic acid | cytosol | 2.7.8.12 | - | -
rxn10193_c0: Poly(glycerol-phosphate) alpha-glucosyltransferase | 45 UDP-glucose + Prenol-45n teichoic acid -> 45 UDP + Prenol-45n teichoic acid-glucose substituted | cytosol | 2.4.1.52 | - | -
rxn10095_c0: 4-amino-2-methyl-5-phosphomethylpyrimidine synthetase | H2O + AIR -> 2 Formate + 4 H+ + 4-Amino-5-phosphomethyl-2-methylpyrimidine | cytosol | - | - | -
rxn30917_c0: RXN-7678 | NADP + Chlorophyll b -> NADPH + O2 + 7(1)-Hydroxychlorophyll a | cytosol | - | - | -
rxn14428_c0: Nitrite reductase cytochrome-c type | H2O + NO + Cytochrome-C-red -> H+ + Nitrite + Cytochrome-C-ox | cytosol | - | - | -
rxn06672_c0: biotin-carboxyl-carrier-protein:carbon-dioxide ligase (ADP-forming) | H2CO3 + Holo-[carboxylase] + ATP -> Carboxybiotin-carboxyl-carrier protein + ADP + Phosphate + H+ | cytosol | 6.3.4.14 | WP_089572488.1 and WP_089572486.1 | -
rxn06673_c0: Acetyl-CoA:carbon-dioxide ligase (ADP-forming) | Acetyl-CoA + Carboxybiotin-carboxyl-carrier protein -> Malonyl-CoA + Holo-[carboxylase] | cytosol | 6.4.1.2 | WP_089572485.1 | -

Genes: WP_089572420.1, WP_187361861.1, WP_006235830.1, WP_089572165.1, WP_089571912.1, WP_089572577.1, WP_089571825.1, WP_089573392.1, WP_233502821.1, WP_089571909.1, WP_089572574.1, WP_089571705.1, WP_089572417.1, WP_168170436.1, WP_089571698.1, WP_089572609.1, WP_089572329.1, WP_089573563.1, WP_089571651.1, WP_089571749.1, WP_089571650.1, WP_233502849.1, WP_089571918.1, WP_233502846.1, WP_089572487.1, WP_089572668.1, WP_089573384.1, WP_118256845.1, WP_089571841.1, WP_089572177.1, WP_055309519.1, WP_006235019.1, WP_089572488.1, WP_089572486.1, WP_089572705.1, WP_035138200.1, WP_089572043.1, WP_089572490.1, WP_089572739.1, WP_089573042.1, WP_089573253.1, WP_089573202.1, WP_089572485.1, WP_089573396.1, WP_199408719.1, WP_233502808.1, WP_089571704.1, WP_055286388.1, WP_006235276.1, WP_006234042.1, WP_168170408.1, WP_089573342.1, WP_089573326.1, WP_089571860.1, WP_006236046.1, WP_199408794.1, WP_022093893.1, WP_089572656.1, WP_089572531.1, WP_089572678.1, WP_089573452.1, WP_006235829.1, WP_089572522.1, WP_089572500.1, WP_055250219.1, WP_089573443.1, WP_006235266.1, WP_055252235.1, WP_006236109.1, WP_022094280.1, WP_022094123.1, WP_089571656.1, WP_022094275.1, WP_022094634.1, WP_089572648.1, WP_022094017.1, WP_006234422.1, WP_006235035.1, WP_022094184.1, WP_089573181.1, WP_022094635.1, WP_089572481.1, WP_089571649.1, WP_089573569.1, WP_089572028.1, WP_006235041.1, WP_089573180.1, WP_019127408.1, WP_089572584.1, WP_089572045.1, WP_022094197.1, WP_055250987.1, WP_171021546.1, WP_221696323.1, WP_006235267.1, WP_006236098.1, WP_006235032.1, WP_089571692.1, WP_022093895.1, WP_089571738.1, WP_006235037.1, WP_089571829.1, WP_022094714.1, WP_006235040.1, WP_022094749.1, WP_089572518.1, WP_006235263.1, WP_006236091.1, WP_089572552.1, WP_006235262.1, WP_089572583.1, WP_089573348.1, WP_006363204.1, WP_006235013.1, WP_089572716.1, WP_035138510.1, WP_055252236.1, WP_089573564.1, WP_006235275.1, WP_089571824.1, WP_006235303.1, WP_022094725.1, WP_006235012.1, WP_199408618.1, WP_006235274.1, WP_006235036.1, WP_089572671.1, WP_006235039.1, WP_035138585.1, WP_006235043.1, WP_006235005.1, WP_233502859.1, WP_089573420.1, WP_089573649.1, WP_197032236.1, WP_089573633.1, WP_089572979.1, WP_089572022.1, WP_199408721.1, WP_089573520.1, WP_089573537.1, WP_089572592.1, WP_089572598.1, WP_089572489.1, WP_089572429.1, WP_089573015.1, WP_089573567.1, WP_089573562.1, WP_089571598.1, WP_089571786.1, WP_089573583.1, WP_233502855.1, WP_089571836.1, WP_089571713.1, WP_089571806.1